Benzoxazinoid biosynthesis in Thermofilum pendens (strain Hrk 5)
Subsystem of Path2Models BMID000000141840, a genome-scale metabolic model of Thermofilum pendens (strain Hrk 5). It holds 1 reaction and 1 gene.
The model assigns no subsystems; reactions are grouped by the KEGG pathway of their KEGG reaction, so a group may be only a fragment of its pathway. Arrows are two-way because the pipeline did not curate directions.

1. (1S,2R)-1-C-(indol-3-yl)glycerol 3-phosphate D-glyceraldehyde-3-phosphate-lyase, EC 4.1.2.8, 4.2.1.20
   indole + D-glyceraldehyde 3-phosphate <-> (1S,2R)-1-C-(indol-3-yl)glycerol 3-phosphate(2-)  (intracellular)
   Genes: MetaCyc_GHSG_942_MONOMER